adenosine nucleotides degradation I in an organism that the file does not name
Subsystem of halo_metacyc_kegg (Halo-GEM), a genome-scale metabolic model of an organism that the file does not name. It holds 5 reactions and 7 genes.

1. inosine-5'-monophosphate dehydrogenase;inosine 5'-monophosphate dehydrogenase;IMP dehydrogenase, EC 1.1.1.205
   IMP + NAD+ + H2O ⇌ NADH + H+ + XMP  (system)
   Genes: TD01GL000781

2. XMP phosphohydrolase;XMP 5'-nucleotidase, EC 3.1.3.5
   H2O + XMP → phosphate + xanthosine  (system)
   Genes: TD01GL000254

3. inosine-5'-phosphate phosphohydrolase;IMP 5'-nucleotidase;inosine-5'-phosphate nucleotidase;IMP phosphatase;inosine 5'-phosphate 5' nucleotidase, EC 3.1.3.99, 3.1.3.5
   IMP + H2O → inosine + phosphate  (system)
   Genes: TD01GL002562

4. hypoxanthine dehydrogenase;hypoxanthine hydroxylase, EC 1.17.1.4
   hypoxanthine + NAD+ + H2O → NADH + H+ + xanthine  (system)
   Genes: TD01GL000347 or TD01GL001711 or TD01GL001712 or TD01GL000348

5. xanthine dehydrogenase;xanthine:NAD+ oxidoreductase, EC 1.17.1.4
   NAD+ + H2O + xanthine ⇌ NADH + H+ + urate  (system)
   Genes: TD01GL000347 or TD01GL001711 or TD01GL001712 or TD01GL000348

Genes: TD01GL000781, TD01GL002562, TD01GL000254, TD01GL000347, TD01GL001711, TD01GL001712, TD01GL000348